Organism: Saccharomyces cerevisiae S288C
Source: YMDB

Reactions of these enzymes among the pathway's metabolites
1. PA(12:0/14:1(11Z)) + Hydrogen Ion + Cytidine triphosphate => Pyrophosphate + CDP-DG(12:0/14:1(11Z)); enzyme: Phosphatidate cytidylyltransferase (CDS1), Phosphatidate cytidylyltransferase, mitochondrial (TAM41)
2. CDP-DG(12:0/14:1(11Z)) + Glycerol 3-phosphate => PGP(16:0/16:0) + Hydrogen Ion + Cytidine monophosphate; enzyme: CDP-diacylglycerol--glycerol-3-phosphate 3-phosphatidyltransferase (PGS1)
3. PGP(16:0/16:0) + water => phosphate + PG(16:0/16:0); enzyme: Phosphatidylglycerophosphatase GEP4, mitochondrial (GEP4)
4. PG(16:0/16:0) + CDP-DG(16:1(9Z)/28:1(11Z)) => Cytidine monophosphate + Hydrogen Ion + CL(12:0/14:1(11Z)/16:1(9Z)/28:1(11Z)); enzyme: Cardiolipin synthase (CRD1)
5. CL(12:0/14:1(11Z)/16:1(9Z)/28:1(11Z)) => 1-MLCL(0:0/16:0/16:0/16:0); enzyme: Cld1p (N1P9W4)
6. 2-MLCL(16:0/16:0/16:0/0:0) => CL(12:0/14:1(11Z)/16:1(9Z)/28:1(11Z)); enzyme: Taz1p (N1NWI7)

Proteins
Probable 1-acyl-sn-glycerol-3-phosphate acyltransferase (SLC1, YDL052C, P33333); Glycerol-3-phosphate O-acyltransferase 1 (GPT1, YBL011W, P32784); Glycerol-3-phosphate O-acyltransferase 2 (GPT2, YKR067W, P36148); Lysophospholipid acyltransferase (ALE1, YOR175C, Q08548); CDP-diacylglycerol--glycerol-3-phosphate 3-phosphatidyltransferase (PGS1, YCL004W, P25578); Phosphatidate cytidylyltransferase (CDS1, YBR029C, P38221); Cardiolipin synthase (CRD1, YDL142C, Q07560); Lipase 5 (TGL5, YOR081C, Q12043); Lipase 4 (TGL4, YKR089C, P36165); Phosphatidylglycerophosphatase GEP4, mitochondrial (GEP4, YHR100C, P38812); Taz1p (N1NWI7); Cld1p (N1P9W4); Mitochondrial distribution and morphology protein 35 (MDM35, YKL053C-A, O60200); Mitochondrial distribution and morphology protein 10 (MDM10, YAL010C, P18409); Maintenance of mitochondrial morphology protein 1 (MMM1, YLL006W, P41800); Mitochondrial distribution and morphology protein 34 (MDM34, YGL219C, P53083); Phosphatidate cytidylyltransferase, mitochondrial (TAM41, YGR046W, P53230); Protein UPS1, mitochondrial (UPS1, YLR193C, Q05776); Lysophosphatidic acid:oleoyl-CoA acyltransferase 1 (LOA1, YPR139C, Q06508); Mitochondrial distribution and morphology protein 12 (MDM12, YOL009C, Q92328)

Metabolites
Coenzyme A; Glycerol 3-phosphate; Pyrophosphate; LPA(16:0/0:0); Cytidine triphosphate; Palmityl-CoA; Dihydroxyacetone phosphate; Cytidine monophosphate; NADPH; NADP; hexadec-2-enoyl-CoA; palmitoyl-CoA; hydron; water; phosphate; PA(16:0/16:1(9Z)); CL(12:0/14:1(11Z)/16:1(9Z)/28:1(11Z)); 1-MLCL(0:0/16:0/16:0/16:0); 2-MLCL(16:0/16:0/16:0/0:0); CDP-DG(12:0/14:1(11Z)); CDP-DG(16:1(9Z)/28:1(11Z)); PA(12:0/14:1(11Z)); PGP(16:0/16:0); PG(16:0/16:0); Glycerone phosphate

Pathway: Cardiolipin Biosynthesis CL(12:0/14:1(11Z)/16:1(9Z)/28:1(11Z)) (PW006471)